Path2Models BMID000000141764: Lipopolysaccharide biosynthesis
Organism: Pelobacter carbinolicus (strain DSM 2380 / Gra Bd 1)
18 reactions and 16 genes.
The model assigns no subsystems; reactions are grouped by the KEGG pathway of their KEGG reaction, so a group may be only a fragment of its pathway. Arrows are two-way because the pipeline did not curate directions.

1. D-glycero-beta-D-manno-heptose-7-phosphate aldose-ketose-isomerase, EC 5.3.1.28
   sedoheptulose 7-phosphate(2-) ⇌ D-glycero-beta-D-manno-heptose 7-phosphate  (intracellular)
   Genes: Pcar_1270 or Pcar_3067

2. ATP:D-glycero-beta-D-manno-heptose 7-phosphate 1-phosphotransferase, EC 2.7.1.167
   H(+) + D-glycero-beta-D-manno-heptose 1,7-bisphosphate + ADP ⇌ D-glycero-beta-D-manno-heptose 7-phosphate + ATP  (intracellular)
   Genes: Pcar_1282

3. D-glycero-beta-D-manno-heptose 1,7-bisphosphate 7-phosphohydrolase, EC 3.1.3.82
   D-glycero-beta-D-manno-heptose 1,7-bisphosphate + H2O ⇌ D-glycero-beta-D-manno-heptose 1-phosphate + phosphate  (intracellular)
   Genes: Pcar_1283

4. ATP:D-glycero-beta-D-manno-heptose 1-phosphate adenylyltransferase, EC 2.7.7.70
   H(+) + D-glycero-beta-D-manno-heptose 1-phosphate + ATP ⇌ diphosphate(3-) + ADP-D-glycero-D-manno-heptose(2-)  (intracellular)
   Genes: Pcar_1282

5. ADP-D-glycero-D-manno-heptose 6-epimerase, EC 5.1.3.20
   ADP-D-glycero-D-manno-heptose(2-) ⇌ ADP-L-glycero-beta-D-manno-heptose  (intracellular)
   Genes: Pcar_0024

6. CTP:3-deoxy-D-manno-octulosonate cytidylyltransferase, EC 2.7.7.38
   H(+) + diphosphate(3-) + CMP-3-deoxy-D-manno-octulosonate ⇌ CTP(3-) + 3-deoxy-D-manno-octulosonate  (intracellular)
   Genes: Pcar_1946

7. 3-Deoxy-D-manno-octulosonate-8-phosphate 8-phosphohydrolase, EC 3.1.3.45
   phosphate + 3-deoxy-D-manno-octulosonate ⇌ 8-phosphonato-3-deoxy-D-manno-oct-2-ulosonate(3-) + H2O  (intracellular)
   Genes: Pcar_1942

8. phosphoenolpyruvate:D-arabinose-5-phosphate C-(1-carboxyvinyl)transferase (phosphate-hydrolysing, 2-carboxy-2-oxoethyl-forming), EC 2.5.1.55, 4.1.2.16
   D-arabinose 5-phosphate + H2O + phosphoenolpyruvate ⇌ 8-phosphonato-3-deoxy-D-manno-oct-2-ulosonate(3-) + phosphate  (intracellular)
   Genes: Pcar_1944

9. CMP-3-deoxy-D-manno-oct-2-ulosonate:(KDO)-lipid IVA 3-deoxy-D-manno-oct-2-ulosonate transferase, EC 2.4.99.13
   H(+) + CMP + (KDO)2-lipid IVA ⇌ (KDO)-lipid IVA + CMP-3-deoxy-D-manno-octulosonate  (intracellular)
   Genes: Pcar_1260

10. CMP-3-deoxy-D-manno-oct-2-ulosonate:lipid IVA 3-deoxy-D-manno-oct-2-ulosonate transferase, EC 2.4.99.12
   H(+) + (KDO)-lipid IVA + CMP ⇌ lipid IVA(4-) + CMP-3-deoxy-D-manno-octulosonate  (intracellular)
   Genes: Pcar_1260

11. ATP:2,3,2',3'-tetrakis(3-hydroxytetradecanoyl)-D-glucosaminyl-beta-D-1,6-glucosaminyl-alpha-phosphate 4-O'-phosphotransferase, EC 2.7.1.130
   H(+) + lipid IVA(4-) + ADP ⇌ lipid A disaccharide + ATP  (intracellular)
   Genes: Pcar_1261

12. UDP-2,3-bis(3-hydroxytetradecanoyl)glucosamine:2,3-bis-(3-hydroxytetradecanoyl)-alpha-D-glucosaminyl-1-phosphate 2,3-bis(3-hydroxytetradecanoyl)-glucosaminyltransferase, EC 2.4.1.182
   H(+) + lipid A disaccharide + UDP ⇌ UDP-2,3-bis(3-hydroxytetradecanoyl)-D-glucosamine(2-) + lipid X(2-)  (intracellular)
   Genes: Pcar_1258

13. UDP-2,3-bis[(3R)-3-hydroxymyristoyl]-alpha-D-glucosamine 2,3-bis[(3R)-3-hydroxymyristoyl]-beta-D-glucosaminyl 1-phosphate phosphohydrolase, EC 3.6.1.54
   2 H(+) + lipid X(2-) + UMP(2-) ⇌ UDP-2,3-bis(3-hydroxytetradecanoyl)-D-glucosamine(2-) + H2O  (intracellular)
   Genes: Pcar_1978

14. (3R)-3-hydroxymyristoyl-[acyl-carrier protein]:UDP-3-O-[(3R)-3-hydroxymyristoyl]-alpha-D-glucosamine N-acetyltransferase, EC 2.3.1.191
   UDP-2,3-bis(3-hydroxytetradecanoyl)-D-glucosamine(2-) + holo-[acyl-carrier protein] ⇌ (3R)-3-Hydroxytetradecanoyl-[acyl-carrier protein] + UDP-3-O-[(3R)-3-hydroxytetradecanoyl]-D-glucosamine(1-)  (intracellular)
   Genes: Pcar_1253

15. (R)-3-Hydroxytetradecanoly-[acyl-carrier-protein]:UDP-N-acetyl-glucosamine 3-O-(3-hydroxytetradecanoyl)transferase, EC 2.3.1.129
   UDP-3-O-[(3R)-3-hydroxytetradecanoyl]-N-acetyl-alpha-D-glucosamine + holo-[acyl-carrier protein] ⇌ (3R)-3-Hydroxytetradecanoyl-[acyl-carrier protein] + UDP-N-acetyl-alpha-D-glucosamine(2-)  (intracellular)
   Genes: Pcar_1255 or Pcar_1495

16. UDP-3-O-[(3R)-3-hydroxymyristoyl]-N-acetylglucosamine amidohydrolase, EC 3.5.1.108
   H2O + UDP-3-O-[(3R)-3-hydroxytetradecanoyl]-N-acetyl-alpha-D-glucosamine ⇌ UDP-3-O-[(3R)-3-hydroxytetradecanoyl]-D-glucosamine(1-) + acetate  (intracellular)
   Genes: Pcar_2343

17. D-glycero-alpha-D-manno-heptose 1,7-bisphosphate 7-phosphohydrolase, EC 3.1.3.83
   H2O + D-glycero-alpha-D-manno-heptose 1,7-bisphosphate ⇌ D-glycero-alpha-D-manno-heptose 1-phosphate + phosphate  (intracellular)
   Genes: Pcar_1283

18. D-glycero-alpha-D-manno-heptose 7-phosphate aldose-ketose-isomerase, EC 5.3.1.28
   sedoheptulose 7-phosphate(2-) ⇌ D-glycero-alpha-D-manno-heptose 7-phosphate  (intracellular)
   Genes: Pcar_1270 or Pcar_3067

Genes: Pcar_1946, Pcar_1942, Pcar_1261, Pcar_1258, Pcar_1270, Pcar_3067, Pcar_1283, Pcar_1282, Pcar_1260, Pcar_0024, Pcar_1978, Pcar_1944, Pcar_1253, Pcar_2343, Pcar_1255, Pcar_1495